S93_minglc_871_04-11-2021 (andreas-wagner-uzh/community-assembly-2022): Butanoate metabolism
Organism: an organism or community that the file does not name
7 reactions.
The model file names no subsystems; reactions are grouped by the subsystem or pathway that their identifiers have in BiGG, VMH, KEGG or MetaCyc, so a group may be only a fragment of its pathway.

reaction | equation | compartment | EC | gene rule | PMID
R01357: Acetoacetate:CoA ligase (AMP-forming) | ATP + CoA + acac → PPi + AMP + aacoa | cytosol | - | - | -
R03534: 2-Hydroxyglutarate:(acceptor) 2-oxidoreductase | 2-Oxoglutarate + fadh2 → FAD + 2-Hydroxyglutarate | cytosol | - | - | -
R01173: butanal:NADP+ oxidoreductase (CoA-acylating) | NADP + CoA + btal → NADPH + H+ + btcoa | cytosol | - | - | -
R05337: 4-hydroxybutyryl-CoA dehydratase | 4-Hydroxybutyryl-CoA ⇌ H2O + 3-Butenoyl-CoA | cytosol | - | - | -
R01176: Butanoate:CoA ligase (AMP-forming) | ATP + CoA + but → PPi + AMP + btcoa | cytosol | - | - | -
R02949: (R)-Acetoin racemase | (-)-acetoin ⇌ ACTN | cytosol | - | - | -
R01087: Maleate cis-trans-isomerase | Maleate → fum | cytosol | - | - | -